Cardiolipin Biosynthesis CL(8:0/10:0/a-13:0/21:0) (SMP0226503)

Organism: Homo sapiens
Category: Metabolite Pathway / Metabolic

Summary:
Cardiolipin (CL) is an important component of the inner mitochondrial membrane where it constitutes about 20% of the total lipid composition. It is essential for the optimal function of numerous enzymes that are involved in mitochondrial energy metabolism (Wikipedia). Cardiolipin biosynthesis occurs mainly in the mitochondria, but there also exists an alternative synthesis route for CDP-diacylglycerol that takes place in the endoplasmic reticulum. This second route may supplement this pathway. All membrane-localized enzymes are coloured dark green in the image. First, dihydroxyacetone phosphate (or glycerone phosphate) from glycolysis is used by the cytosolic enzyme glycerol-3-phosphate dehydrogenase [NAD(+)] to synthesize sn-glycerol 3-phosphate. Second, the mitochondrial outer membrane enzyme glycerol-3-phosphate acyltransferase esterifies an acyl-group to the sn-1 position of sn-glycerol 3-phosphate to form 1-acyl-sn-glycerol 3-phosphate (lysophosphatidic acid or LPA). Third, the enzyme 1-acyl-sn-glycerol-3-phosphate acyltransferase converts LPA into phosphatidic acid (PA or 1,2-diacyl-sn-glycerol 3-phosphate) by esterifying an acyl-group to the sn-2 position of the glycerol backbone. PA is then transferred to the inner mitochondrial membrane to continue cardiolipin synthesis. Fourth, magnesium-dependent phosphatidate cytidylyltransferase catalyzes the conversion of PA into CDP-diacylglycerol. Fifth, CDP-diacylglycerol--glycerol-3-phosphate 3-phosphatidyltransferase synthesizes phosphatidylglycerophosphate (PGP). Sixth, phosphatidylglycerophosphatase and protein-tyrosine phosphatase dephosphorylates PGP to form phosphatidylglycerol (PG). Last, cardiolipin synthase catalyzes the synthesis of cardiolipin by transferring a phosphatidyl group from a second CDP-diacylglycerol to PG. It requires a divalent metal cation cofactor.

Reactions among these elements:
1. Dihydroxyacetone phosphate + NADH => Glycerol 3-phosphate + NAD; catalysed by Glycerol-3-phosphate dehydrogenase [NAD(+)], cytoplasmic (GPD1)
2. Octanoyl-CoA + Glycerol 3-phosphate => Coenzyme A + LysoPA(8:0/0:0); catalysed by Glycerol-3-phosphate acyltransferase (GPAM)

Proteins:
Glycerol-3-phosphate dehydrogenase [NAD(+)], cytoplasmic (GPD1, P21695); 1-Acyl-sn-glycerol-3-phosphate acyltransferase epsilon (AGPAT5, Q9NUQ2); Phosphatidate cytidylyltransferase 2 (CDS2, O95674); CDP-diacylglycerol--glycerol-3-phosphate 3-phosphatidyltransferase, mitochondrial (PGS1, Q32NB8); Phosphatidylglycerophosphatase and protein-tyrosine phosphatase 1 (PTPMT1, Q8WUK0); Cardiolipin synthase (CRLS1, Q9UJA2); Glycerol-3-phosphate acyltransferase

Genes in the diagram:
GPAM

Metabolites:
Coenzyme A; Cytidine monophosphate; Cytidine triphosphate; Decanoyl-CoA; Dihydroxyacetone phosphate; Glycerol 3-phosphate; Hydrogen Ion; LysoPA(8:0/0:0); NAD; NADH; Octanoyl-CoA; PA(8:0/10:0); PG(16:0/16:0); Phosphate; Pyrophosphate; Water

References:
PMID 16678169, PMID 21173190, PMID 22409430, PMID 18238778, PMID 16460752, PMID 24549054, PMID 7772607, PMID 14702039, PMID 17974005